Phosphonate and phosphinate metabolism in Escherichia coli (strain ATCC 9637 / CCM 2024 / DSM 1116 / NCIMB 8666 / NRRL B-766 / W)
Subsystem of Path2Models BMID000000142511, a genome-scale metabolic model of Escherichia coli (strain ATCC 9637 / CCM 2024 / DSM 1116 / NCIMB 8666 / NRRL B-766 / W). It holds 6 reactions and 9 genes.
The model assigns no subsystems; reactions are grouped by the KEGG pathway of their KEGG reaction, so a group may be only a fragment of its pathway. Arrows are two-way because the pipeline did not curate directions.

1. Phosphonoacetate phosphonohydrolase, EC 3.11.1.2
   H2O + hydrogen phosphonatoacetate(2-) <=> H(+) + acetate + phosphate  (intracellular)
   Genes: WFL_21735

2. acetyl-CoA:demethylphosphinothricin N-acetyltransferase, EC 2.3.1.-
   H(+) + CoA + N-acetyl demethylphosphinothricin <=> acetyl-CoA(4-) + demethyl-phosphinothricin  (intracellular)
   Genes: WFL_07715

3. RXN0-6732.c, EC 2.7.8.37
   H(+) + methylphosphonate + ATP <=> alpha-D-ribose 1-methylphosphonate 5-triphosphate + adenine  (intracellular)
   Genes: WFL_21680 or WFL_21695 or WFL_21700 or WFL_21705

4. RXN0-6733.c, EC 3.6.1.63
   2 H(+) + diphosphate(3-) + alpha-D-ribose 1-methylphosphonate 5-phosphate <=> alpha-D-ribose 1-methylphosphonate 5-triphosphate + H2O  (intracellular)
   Genes: WFL_21675

5. alpha-D-Ribose 1-methylphosphonate 5-phosphate <=> alpha-D-Ribose-1,2-cyclic-phosphate-5-phosphate + Methane, EC 4.7.1.1
   alpha-D-ribose 1-methylphosphonate 5-phosphate <=> kegg_C20440 + methane  (intracellular)
   Genes: WFL_21690

6. alpha-D-Ribose-1,2-cyclic-phosphate-5-phosphate + H2O <=> D-Ribose 1,5-bisphosphate, EC 3.1.4.55
   kegg_C20440 + H2O <=> alpha-D-ribose 1,5-bisphosphate  (intracellular)
   Genes: WFL_21660